The Consensus Genome-Scale Metabolic Model of Yeast (hongzhonglu/digital_cell_course): Lysine metabolism
Organism: Saccharomyces cerevisiae S288C
8 reactions and 13 genes.

- 2-oxoadipic acid + L-glutamate <-> 2-oxoglutarate + L-2-aminoadipate in the cytoplasm. 2-aminoadipate transaminase (EC 2.6.1.39, 2.6.1.57, 2.6.1.7), encoded by YER152C or ARO8 [YGL202W] or BNA3 [YJL060W]. PMID 10714900, 19342587.
- ATP + H+ + L-2-aminoadipate + NADPH -> AMP + diphosphate + L-allysine + NADP(+) in the cytoplasm. L-aminoadipate-semialdehyde dehydrogenase (NADPH) (EC 1.2.1.31, 1.2.1.95, 2.7.8.7), encoded by LYS2 [YBR115C] and LYS5 [YGL154C]. PMID 3928261.
- H+ + L-allysine + L-glutamate + NADPH -> H2O + L-saccharopine + NADP(+) in the cytoplasm. saccharopine dehydrogenase (NADP, L-glutamate forming) (EC 1.5.1.10), encoded by LYS9 [YNR050C]. PMID 3123231.
- H2O + L-saccharopine + NAD -> 2-oxoglutarate + H+ + L-lysine + NADH in the cytoplasm. saccharopine dehydrogenase (NAD, L-lysine forming) (EC 1.5.1.7), encoded by LYS1 [YIR034C]. PMID 3928261.
- homocitrate <-> but-1-ene-1,2,4-tricarboxylic acid + H2O in the mitochondrion. 2-methylcitrate dehydratase (EC 4.2.1.36), encoded by LYS4 [YDR234W]. PMID 5908136. MetaNetX ID curated (PR #220)
- but-1-ene-1,2,4-tricarboxylic acid + H2O <-> homoisocitrate in the mitochondrion. homoacontinate hydratase (EC 4.2.1.36), encoded by ACO2 [YJL200C] or LYS4 [YDR234W]. PMID 2507177.
- homoisocitrate + NAD -> 2-oxoadipic acid + CO2 + NADH in the mitochondrion. homoisocitrate dehydrogenase (EC 1.1.1.87), encoded by LYS12 [YIL094C]. PMID 10714900. model.S(606,430) curated (PR #222)
- S-adenosyl-L-methionine + L-lysine-[histone] <-> H+ + S-adenosyl-L-homocysteine + N6-methyl-L-lysine-[histone] in the nucleus. S-Adenosyl-L-methionine:histone-L-lysine N6-methyltransferase (EC 2.1.1.43), encoded by SET1 [YHR119W] or DOT1 [YDR440W] or SET2 [YJL168C]. added after new annotation (PR #142)

Genes: YER152C, ARO8, BNA3, LYS4, ACO2, LYS12, LYS2, LYS5, LYS1, LYS9, SET1, DOT1, SET2